Lactobacillus plantarum strain NAB1 (Tjmoutinho/Lactobacillus): Valine, leucine and isoleucine degradation
Organism: Lactiplantibacillus plantarum
3 reactions and 2 genes.
The model file names no subsystems; reactions are grouped by the subsystem or pathway that their identifiers have in BiGG, VMH, KEGG or MetaCyc, so a group may be only a fragment of its pathway.

reaction | equation | compartment | EC | gene rule | PMID
rxn01575_c: L-Isoleucine:2-oxoglutarate aminotransferase | 2-Oxoglutarate + L-Isoleucine <-> L-Glutamate + 3MOP | cytosol | 2.6.1.42 | 1590_._226_._peg_._1198 or 1590_._226_._peg_._1199 | -
rxn00903_c: L-Valine:2-oxoglutarate aminotransferase | 2-Oxoglutarate + L-Valine <-> L-Glutamate + 3-Methyl-2-oxobutanoate | cytosol | 2.6.1.42, 2.6.1.6 | 1590_._226_._peg_._1198 or 1590_._226_._peg_._1199 | -
rxn00806_c: L-Leucine:2-oxoglutarate aminotransferase | 2-Oxoglutarate + L-Leucine <-> L-Glutamate + 4MOP | cytosol | 2.6.1.42, 2.6.1.6, 2.6.1.67 | 1590_._226_._peg_._1198 or 1590_._226_._peg_._1199 | -

Genes: 1590_._226_._peg_._1198, 1590_._226_._peg_._1199